Sulfur metabolism in Cutibacterium acnes C1
Subsystem of 1234380.3 (emmamglass/PATHGENN), a genome-scale metabolic model of Cutibacterium acnes C1. It holds 4 reactions and 5 genes.
The model file names no subsystems; reactions are grouped by the subsystem or pathway that their identifiers have in BiGG, VMH, KEGG or MetaCyc, so a group may be only a fragment of its pathway.
Identifiers like laj:A0128_00405 are KEGG genes, often of other species, which seem to stand in for this genome's matching genes.

1. thiosulfate:6-decylubiquinone oxidoreductase, EC 1.8.5.2
   Decylubiquinone + 2 H2S2O3 ⇌ Decylubiquinol + Tetrathionate  (cytosol)
   Genes: laj:A0128_00405

2. dimethyl sulfide:menaquinone oxidoreductase, EC 1.8.5.3
   Methyl sulfide + mql7 + H2O ⇌ DMSO + Menaquinol  (cytosol)
   Genes: pav:TIA2EST22_02570 or paw:PAZ_c05430 or pac:PPA0517 or pac:PPA0516

3. rxn40040_c
   5 H2O + 8 Cytochrome c3+ + H2S2O3 ⇌ 2 Sulfate + 11 H+ + 8 Cytochrome c2+  (cytosol)

4. Hydrogen-sulfide:ferredoxin oxidoreductase, EC 1.8.7.1
   3 H2O + H2S + 6 Oxidizedferredoxin ⇌ 6 H+ + Sulfite + 6 Reducedferredoxin  (cytosol)

Genes: laj:A0128_00405, pav:TIA2EST22_02570, paw:PAZ_c05430, pac:PPA0517, pac:PPA0516